Lipoic acid metabolism in Chlamydia trachomatis serovar B (strain Jali20/OT)
Subsystem of Path2Models BMID000000141189, a genome-scale metabolic model of Chlamydia trachomatis serovar B (strain Jali20/OT). It holds 4 reactions and 5 genes.
The model assigns no subsystems; reactions are grouped by the KEGG pathway of their KEGG reaction, so a group may be only a fragment of its pathway. Arrows are two-way because the pipeline did not curate directions.

1. octanoyl-[acp]:sulfur sulfurtransferase, EC 2.8.1.8
   2 5'-deoxyadenosine + 2 L-methionine zwitterion + Lipoyl-[acp] <-> 2 S-adenosyl-L-methionine + 2 a sulfur acceptor + octanoyl-[acyl-carrier protein]  (intracellular)
   Genes: JALI_5611

2. protein N6-(octanoyl)lysine:sulfur sulfurtransferase, EC 2.8.1.8
   2 5'-deoxyadenosine + 2 L-methionine zwitterion + a [lipoyl-carrier protein] N6-lipoyl-L-lysine <-> 2 S-adenosyl-L-methionine + Protein N6-(octanoyl)lysine + 2 a sulfur acceptor  (intracellular)
   Genes: JALI_5611

3. R07771, EC 2.7.7.63
   AMP + a [lipoyl-carrier protein] N6-lipoyl-L-lysine <-> lipoyl-AMP(1-) + apoprotein  (intracellular)
   Genes: JALI_2801 or JALI_5021

4. ATP:lipoate adenylyltransferase, EC 2.7.7.63
   H(+) + lipoate + ATP <-> diphosphate(3-) + lipoyl-AMP(1-)  (intracellular)
   Genes: JALI_2801 or JALI_5021 or MetaCyc_GJU4_299_MONOMER or MetaCyc_GJU4_530_MONOMER